AGORA2 Staphylococcus aureus M1061: Pentose phosphate pathway
Organism: Staphylococcus aureus M1061
20 reactions and 19 genes.

1. Deoxyribokinase (DRBK), EC 2.7.1.15
   ATP + 2-deoxy-D-ribose → 2-deoxy-D-ribose 5-phosphate(2-) + ADP + H+  (cytosol)
   Genes: WUW_RS08025

2. 2-Deoxy-D-ribose-5-phosphate acetaldehyde-lyase (DRPAr), EC 4.1.2.4
   2-deoxy-D-ribose 5-phosphate(2-) ⇌ Acetaldehyde + Glyceraldehyde 3-phosphate  (cytosol)
   Genes: WUW_RS17695 or WUW_RS07385

3. Transaldolase (TALA), EC 2.2.1.2
   Glyceraldehyde 3-phosphate + Sedoheptulose 7-phosphate ⇌ D-Erythrose 4-phosphate + D-Fructose 6-phosphate  (cytosol)
   Genes: 1169261.3.2339_41.peg

4. Sedoheptulose 1,7-bisphosphate D-glyceraldehyde-3-phosphate-lyase (FBA3), EC 4.1.2.13
   Sedoheptulose 1,7-bisphosphate ⇌ Dihydroxyacetone phosphate + D-Erythrose 4-phosphate  (cytosol)
   Genes: WUW_RS17635 or WUW_RS06245

5. Transketolase (TKT2), EC 2.2.1.1
   D-Erythrose 4-phosphate + D-xylulose 5-phosphate(2-) ⇌ D-Fructose 6-phosphate + Glyceraldehyde 3-phosphate  (cytosol)
   Genes: 1169261.3.1915_42.peg

6. Transketolase (TKT1), EC 2.2.1.1
   alpha-D-Ribose 5-phosphate + D-xylulose 5-phosphate(2-) ⇌ Glyceraldehyde 3-phosphate + Sedoheptulose 7-phosphate  (cytosol)
   Genes: 1169261.3.1915_42.peg

7. ATPSedoheptulose 7-phosphate 1-phosphotransferase (PFK_3), EC 2.7.1.11
   ATP + Sedoheptulose 7-phosphate → ADP + H+ + Sedoheptulose 1,7-bisphosphate  (cytosol)
   Genes: WUW_RS15470

8. 2-Deoxy-D-Ribose 1-Phosphate 1, 5-Phosphomutase Ec:5.4.2.7 (r0570)
   2-Deoxy-D-ribose 1-phosphate ⇌ 2-deoxy-D-ribose 5-phosphate(2-)  (cytosol)
   Genes: WUW_RS07390

9. glucose 6-phosphate dehydrogenase (G6PDH2)
   D-Glucose 6-phosphate + NADP+ → 6-phospho-D-glucono-1,5-lactone + H+ + NADPH  (cytosol)
   Genes: WUW_RS14565

10. 6-Phosphogluconolactonase (PGL), EC 3.1.1.31
   6-phospho-D-glucono-1,5-lactone + H2O → 6-Phospho-D-gluconate + H+  (cytosol)
   Genes: 1169261.3.2481_32.peg

11. Phosphogluconate Dehydrogenase (GND), EC 1.1.1.351, 1.1.1.44
   6-Phospho-D-gluconate + NADP+ → CO2 + NADPH + D-ribulose 5-phosphate(2-)  (cytosol)
   Genes: 1169261.3.2082_18.peg

12. Ribulose 5-Phosphate 3-Epimerase (RPE), EC 5.1.3.1
   D-ribulose 5-phosphate(2-) ⇌ D-xylulose 5-phosphate(2-)  (cytosol)
   Genes: WUW_RS13040

13. Ribose-5-Phosphate Isomerase (RPI), EC 5.3.1.6
   alpha-D-Ribose 5-phosphate ⇌ D-ribulose 5-phosphate(2-)  (cytosol)
   Genes: WUW_RS04925

14. gluconokinase (GNK), EC 2.7.1.12
   ATP + D-gluconate → 6-Phospho-D-gluconate + ADP + H+  (cytosol)
   Genes: WUW_RS05745

15. Phosphopentomutase (PPM), EC 5.4.2.-, 5.4.2.2, 5.4.2.7
   alpha-D-Ribose 1-phosphate ⇌ alpha-D-Ribose 5-phosphate  (cytosol)
   Genes: WUW_RS07390

16. Phosphoribosylpyrophosphate Synthetase (PRPPS), EC 2.7.6.1
   ATP + alpha-D-Ribose 5-phosphate ⇌ AMP + H+ + 5-Phospho-alpha-D-ribose 1-diphosphate  (cytosol)
   Genes: WUW_RS09040

17. Ribokinase (RBK), EC 2.7.1.15
   ATP + D-ribose → ADP + H+ + alpha-D-Ribose 5-phosphate  (cytosol)
   Genes: WUW_RS08025

18. D-Ribulokinase (RBK_D), EC 2.7.1.47
   ATP + D-ribulose → ADP + H+ + D-ribulose 5-phosphate(2-)  (cytosol)
   Genes: WUW_RS09630

19. L-ribulokinase (L-ribulose) (RBK_L1), EC 2.7.1.16
   ATP + L-Ribulose → ADP + H+ + L-Ribulose 5-phosphate  (cytosol)
   Genes: WUW_RS09630

20. Xylitol Dehydrogenase (D-Xyulose-Forming) (XYLTD_Dr), EC 1.1.1.9
   NAD+ + xylitol ⇌ H+ + NADH + D-xylulose  (cytosol)
   Genes: WUW_RS07945 or WUW_RS07965

Genes: WUW_RS08025, WUW_RS17695, WUW_RS07385, WUW_RS17635, WUW_RS06245, WUW_RS14565, 1169261.3.2082_18.peg, WUW_RS05745, WUW_RS15470, 1169261.3.2481_32.peg, WUW_RS07390, WUW_RS09040, WUW_RS09630, WUW_RS13040, WUW_RS04925, 1169261.3.2339_41.peg, 1169261.3.1915_42.peg, WUW_RS07945, WUW_RS07965